One subsystem of 1230734.0 (lanl/friendlyNets), a genome-scale metabolic model of Clostridiales bacterium S5-A14a: 3 reactions.
The model file names no subsystems; reactions are grouped by the subsystem or pathway that their identifiers have in BiGG, VMH, KEGG or MetaCyc, so a group may be only a fragment of its pathway.

- ATP + Mevalonic acid => (3R)-5-hydroxy-3-methyl-3-(phosphonatooxy)pentanoate + ADP + H+ in the cytosol. rxn43975_c0 (EC 2.7.1.185), no gene assigned.
- ATP + (3R)-5-hydroxy-3-methyl-3-(phosphonatooxy)pentanoate => (3R)-3-methyl-3,5-bis(phosphonatooxy)pentanoate + ADP + H+ in the cytosol. (R)-mevalonate 3-phosphate 5-hosphotransferase (EC 2.7.1.186), no gene assigned.
- H+ + (3R)-3-methyl-3,5-bis(phosphonatooxy)pentanoate => Isopentenyl phosphate + Phosphate + CO2 in the cytosol. rxn41263_c0 (EC 4.1.1.110), no gene assigned.

Subsystem: mevalonate pathway III (archaea)